Pathway: Metabolic pathways - Allobosea sp. NBC_00550 (part 1 of 5)
KEGG pathway bow01100
Organism: Allobosea sp. NBC_00550 (Prokaryotes > Bacteria > Alphaproteobacteria > Allobosea)
The steps and any description are KEGG's general ones. This genome's genes are matched to them by orthology.
Only part of this genome's gene assignments is listed here.
Class: Pathway map

[Fatty acid biosynthesis, elongation (module M00083, complete in this genome)]
1. Acetyl-[acyl-carrier protein] + Malonyl-[acyl-carrier protein] <=> Acetoacetyl-[acp]. Acetyl-[acyl-carrier protein] + Malonyl-[acyl-carrier protein] <=> Acetoacetyl-[acp] + CO2 + Acyl-carrier protein (R04355, EC 2.3.1.179, 2.3.1.41). Catalysed by 3-oxoacyl-[acyl-carrier-protein] synthase I: fabB (NWE53_24540); 3-oxoacyl-[acyl-carrier-protein] synthase II: NWE53_18725, fabF (NWE53_29150).
2. Acetoacetyl-[acp] <=> (3R)-3-Hydroxybutanoyl-[acyl-carrier protein]. (3R)-3-Hydroxybutanoyl-[acyl-carrier protein] + NADP+ <=> Acetoacetyl-[acp] + NADPH + H+ (R04533, EC 1.1.1.100). Catalysed by 3-oxoacyl-[acyl-carrier protein] reductase: NWE53_18730.
3. (3R)-3-Hydroxybutanoyl-[acyl-carrier protein] <=> But-2-enoyl-[acyl-carrier protein]. (3R)-3-Hydroxybutanoyl-[acyl-carrier protein] <=> But-2-enoyl-[acyl-carrier protein] + H2O (R04428, EC 4.2.1.59). Catalysed by 3-hydroxyacyl-[acyl-carrier protein] dehydratase / trans-2-decenoyl-[acyl-carrier protein] isomerase: fabA (NWE53_24535).
4. But-2-enoyl-[acyl-carrier protein] <=> Butyryl-[acp]. Butyryl-[acp] + NAD+ <=> But-2-enoyl-[acyl-carrier protein] + NADH + H+ (R04429, EC 1.3.1.9). Catalysed by enoyl-[acyl-carrier protein] reductase I: fabI (NWE53_13320), fabI (NWE53_18560), fabI (NWE53_22840), fabI (NWE53_24550). Alternatively: Butyryl-[acp] + NADP+ <=> But-2-enoyl-[acyl-carrier protein] + NADPH + H+ (R04430, EC 1.3.1.10). Catalysed by enoyl-[acyl-carrier protein] reductase I: fabI.
5. Butyryl-[acp] + Malonyl-[acyl-carrier protein] <=> 3-Oxohexanoyl-[acp]. Butyryl-[acp] + Malonyl-[acyl-carrier protein] <=> 3-Oxohexanoyl-[acp] + CO2 + Acyl-carrier protein (R04952, EC 2.3.1.179, 2.3.1.41). Catalysed by 3-oxoacyl-[acyl-carrier-protein] synthase I: fabB; 3-oxoacyl-[acyl-carrier-protein] synthase II: NWE53_18725, fabF.
6. 3-Oxohexanoyl-[acp] <=> (3R)-3-Hydroxyhexanoyl-[acyl-carrier protein]. (3R)-3-Hydroxyhexanoyl-[acyl-carrier protein] + NADP+ <=> 3-Oxohexanoyl-[acp] + NADPH + H+ (R04953, EC 1.1.1.100). Catalysed by 3-oxoacyl-[acyl-carrier protein] reductase: NWE53_18730.
7. (3R)-3-Hydroxyhexanoyl-[acyl-carrier protein] <=> trans-Hex-2-enoyl-[acp]. (3R)-3-Hydroxyhexanoyl-[acyl-carrier protein] <=> trans-Hex-2-enoyl-[acp] + H2O (R04954, EC 4.2.1.59). Catalysed by 3-hydroxyacyl-[acyl-carrier protein] dehydratase / trans-2-decenoyl-[acyl-carrier protein] isomerase: fabA.
8. trans-Hex-2-enoyl-[acp] <=> Hexanoyl-[acp]. Hexanoyl-[acp] + NAD+ <=> trans-Hex-2-enoyl-[acp] + NADH + H+ (R04955, EC 1.3.1.9). Catalysed by enoyl-[acyl-carrier protein] reductase I: fabI. Alternatively: Hexanoyl-[acp] + NADP+ <=> trans-Hex-2-enoyl-[acp] + NADPH + H+ (R04956, EC 1.3.1.10). Catalysed by enoyl-[acyl-carrier protein] reductase I: fabI.
9. Hexanoyl-[acp] + Malonyl-[acyl-carrier protein] <=> 3-Oxooctanoyl-[acp]. Hexanoyl-[acp] + Malonyl-[acyl-carrier protein] <=> 3-Oxooctanoyl-[acp] + CO2 + Acyl-carrier protein (R04957, EC 2.3.1.179, 2.3.1.41). Catalysed by 3-oxoacyl-[acyl-carrier-protein] synthase I: fabB; 3-oxoacyl-[acyl-carrier-protein] synthase II: NWE53_18725, fabF.
10. 3-Oxooctanoyl-[acp] <=> (3R)-3-Hydroxyoctanoyl-[acyl-carrier protein]. (3R)-3-Hydroxyoctanoyl-[acyl-carrier protein] + NADP+ <=> 3-Oxooctanoyl-[acp] + NADPH + H+ (R04536, EC 1.1.1.100). Catalysed by 3-oxoacyl-[acyl-carrier protein] reductase: NWE53_18730.
11. (3R)-3-Hydroxyoctanoyl-[acyl-carrier protein] <=> trans-Oct-2-enoyl-[acp]. (3R)-3-Hydroxyoctanoyl-[acyl-carrier protein] <=> trans-Oct-2-enoyl-[acp] + H2O (R04537, EC 4.2.1.59). Catalysed by 3-hydroxyacyl-[acyl-carrier protein] dehydratase / trans-2-decenoyl-[acyl-carrier protein] isomerase: fabA.
12. trans-Oct-2-enoyl-[acp] <=> Octanoyl-[acp]. Octanoyl-[acp] + NAD+ <=> trans-Oct-2-enoyl-[acp] + NADH + H+ (R04958, EC 1.3.1.9). Catalysed by enoyl-[acyl-carrier protein] reductase I: fabI. Alternatively: Octanoyl-[acp] + NADP+ <=> trans-Oct-2-enoyl-[acp] + NADPH + H+ (R04959, EC 1.3.1.10). Catalysed by enoyl-[acyl-carrier protein] reductase I: fabI.
13. Octanoyl-[acp] + Malonyl-[acyl-carrier protein] <=> 3-Oxodecanoyl-[acp]. Octanoyl-[acp] + Malonyl-[acyl-carrier protein] <=> 3-Oxodecanoyl-[acp] + CO2 + Acyl-carrier protein (R04960, EC 2.3.1.179, 2.3.1.41). Catalysed by 3-oxoacyl-[acyl-carrier-protein] synthase I: fabB; 3-oxoacyl-[acyl-carrier-protein] synthase II: NWE53_18725, fabF.
14. 3-Oxodecanoyl-[acp] <=> (3R)-3-Hydroxydecanoyl-[acyl-carrier protein]. (3R)-3-Hydroxydecanoyl-[acyl-carrier protein] + NADP+ <=> 3-Oxodecanoyl-[acp] + NADPH (R04534, EC 1.1.1.100). Catalysed by 3-oxoacyl-[acyl-carrier protein] reductase: NWE53_18730.
15. (3R)-3-Hydroxydecanoyl-[acyl-carrier protein] <=> trans-Dec-2-enoyl-[acp]. (3R)-3-Hydroxydecanoyl-[acyl-carrier protein] <=> trans-Dec-2-enoyl-[acp] + H2O (R04535, EC 4.2.1.59). Catalysed by 3-hydroxyacyl-[acyl-carrier protein] dehydratase / trans-2-decenoyl-[acyl-carrier protein] isomerase: fabA.
16. trans-Dec-2-enoyl-[acp] <=> Decanoyl-[acp]. Decanoyl-[acp] + NAD+ <=> trans-Dec-2-enoyl-[acp] + NADH + H+ (R04961, EC 1.3.1.9). Catalysed by enoyl-[acyl-carrier protein] reductase I: fabI. Alternatively: Decanoyl-[acp] + NADP+ <=> trans-Dec-2-enoyl-[acp] + NADPH + H+ (R04962, EC 1.3.1.10). Catalysed by enoyl-[acyl-carrier protein] reductase I: fabI.
17. Decanoyl-[acp] + Malonyl-[acyl-carrier protein] <=> 3-Oxododecanoyl-[acp]. Decanoyl-[acp] + Malonyl-[acyl-carrier protein] <=> 3-Oxododecanoyl-[acp] + CO2 + Acyl-carrier protein (R04963, EC 2.3.1.179, 2.3.1.41). Catalysed by 3-oxoacyl-[acyl-carrier-protein] synthase I: fabB; 3-oxoacyl-[acyl-carrier-protein] synthase II: NWE53_18725, fabF.
18. 3-Oxododecanoyl-[acp] <=> (3R)-3-Hydroxydodecanoyl-[acyl-carrier protein]. (3R)-3-Hydroxydodecanoyl-[acyl-carrier protein] + NADP+ <=> 3-Oxododecanoyl-[acp] + NADPH + H+ (R04964, EC 1.1.1.100). Catalysed by 3-oxoacyl-[acyl-carrier protein] reductase: NWE53_18730.
19. (3R)-3-Hydroxydodecanoyl-[acyl-carrier protein] <=> trans-Dodec-2-enoyl-[acp]. (3R)-3-Hydroxydodecanoyl-[acyl-carrier protein] <=> trans-Dodec-2-enoyl-[acp] + H2O (R04965, EC 4.2.1.59). Catalysed by 3-hydroxyacyl-[acyl-carrier protein] dehydratase / trans-2-decenoyl-[acyl-carrier protein] isomerase: fabA.
20. trans-Dodec-2-enoyl-[acp] <=> Dodecanoyl-[acyl-carrier protein]. Dodecanoyl-[acyl-carrier protein] + NAD+ <=> trans-Dodec-2-enoyl-[acp] + NADH + H+ (R04724, EC 1.3.1.9). Catalysed by enoyl-[acyl-carrier protein] reductase I: fabI. Alternatively: Dodecanoyl-[acyl-carrier protein] + NADP+ <=> trans-Dodec-2-enoyl-[acp] + NADPH + H+ (R04725, EC 1.3.1.10). Catalysed by enoyl-[acyl-carrier protein] reductase I: fabI.
21. Dodecanoyl-[acyl-carrier protein] + Malonyl-[acyl-carrier protein] <=> 3-Oxotetradecanoyl-[acp]. Dodecanoyl-[acyl-carrier protein] + Malonyl-[acyl-carrier protein] <=> 3-Oxotetradecanoyl-[acp] + CO2 + Acyl-carrier protein (R04726, EC 2.3.1.179, 2.3.1.41). Catalysed by 3-oxoacyl-[acyl-carrier-protein] synthase I: fabB; 3-oxoacyl-[acyl-carrier-protein] synthase II: NWE53_18725, fabF.
22. 3-Oxotetradecanoyl-[acp] <=> (3R)-3-Hydroxytetradecanoyl-[acyl-carrier protein]. (3R)-3-Hydroxytetradecanoyl-[acyl-carrier protein] + NADP+ <=> 3-Oxotetradecanoyl-[acp] + NADPH + H+ (R04566, EC 1.1.1.100). Catalysed by 3-oxoacyl-[acyl-carrier protein] reductase: NWE53_18730.
23. (3R)-3-Hydroxytetradecanoyl-[acyl-carrier protein] <=> trans-Tetradec-2-enoyl-[acp]. (3R)-3-Hydroxytetradecanoyl-[acyl-carrier protein] <=> trans-Tetradec-2-enoyl-[acp] + H2O (R04568, EC 4.2.1.59). Catalysed by 3-hydroxyacyl-[acyl-carrier protein] dehydratase / trans-2-decenoyl-[acyl-carrier protein] isomerase: fabA.
24. trans-Tetradec-2-enoyl-[acp] <=> Tetradecanoyl-[acp]. Tetradecanoyl-[acp] + NAD+ <=> trans-Tetradec-2-enoyl-[acp] + NADH + H+ (R04966, EC 1.3.1.9). Catalysed by enoyl-[acyl-carrier protein] reductase I: fabI. Alternatively: Tetradecanoyl-[acp] + NADP+ <=> trans-Tetradec-2-enoyl-[acp] + NADPH + H+ (R04967, EC 1.3.1.10). Catalysed by enoyl-[acyl-carrier protein] reductase I: fabI.
25. Tetradecanoyl-[acp] + Malonyl-[acyl-carrier protein] <=> 3-Oxohexadecanoyl-[acp]. Tetradecanoyl-[acp] + Malonyl-[acyl-carrier protein] <=> 3-Oxohexadecanoyl-[acp] + CO2 + Acyl-carrier protein (R04968, EC 2.3.1.179, 2.3.1.41). Catalysed by 3-oxoacyl-[acyl-carrier-protein] synthase I: fabB; 3-oxoacyl-[acyl-carrier-protein] synthase II: NWE53_18725, fabF.
26. 3-Oxohexadecanoyl-[acp] <=> (3R)-3-Hydroxypalmitoyl-[acyl-carrier protein]. (3R)-3-Hydroxypalmitoyl-[acyl-carrier protein] + NADP+ <=> 3-Oxohexadecanoyl-[acp] + NADPH + H+ (R04543, EC 1.1.1.100). Catalysed by 3-oxoacyl-[acyl-carrier protein] reductase: NWE53_18730.
27. (3R)-3-Hydroxypalmitoyl-[acyl-carrier protein] <=> trans-Hexadec-2-enoyl-[acp]. (3R)-3-Hydroxypalmitoyl-[acyl-carrier protein] <=> trans-Hexadec-2-enoyl-[acp] + H2O (R04544, EC 4.2.1.59). Catalysed by 3-hydroxyacyl-[acyl-carrier protein] dehydratase / trans-2-decenoyl-[acyl-carrier protein] isomerase: fabA.
28. trans-Hexadec-2-enoyl-[acp] <=> Hexadecanoyl-[acp]. Hexadecanoyl-[acp] + NAD+ <=> trans-Hexadec-2-enoyl-[acp] + NADH + H+ (R04969, EC 1.3.1.9). Catalysed by enoyl-[acyl-carrier protein] reductase I: fabI. Alternatively: Hexadecanoyl-[acp] + NADP+ <=> trans-Hexadec-2-enoyl-[acp] + NADPH + H+ (R04970, EC 1.3.1.10). Catalysed by enoyl-[acyl-carrier protein] reductase I: fabI.

[beta-Oxidation (module M00087, complete in this genome)]
1. Palmitoyl-CoA <=> trans-Hexadec-2-enoyl-CoA. Palmitoyl-CoA + FAD <=> trans-Hexadec-2-enoyl-CoA + FADH2 (R01279, EC 1.3.8.7). Catalysed by acyl-CoA dehydrogenase: NWE53_28615.
2. trans-Hexadec-2-enoyl-CoA <=> (S)-3-Hydroxyhexadecanoyl-CoA. (S)-3-Hydroxyhexadecanoyl-CoA <=> trans-Hexadec-2-enoyl-CoA + H2O (R04738, EC 4.2.1.17). Catalysed by 3-hydroxyacyl-CoA dehydrogenase / enoyl-CoA hydratase / 3-hydroxybutyryl-CoA epimerase: NWE53_25885.
3. (S)-3-Hydroxyhexadecanoyl-CoA <=> 3-Oxopalmitoyl-CoA. (S)-3-Hydroxyhexadecanoyl-CoA + NAD+ <=> 3-Oxopalmitoyl-CoA + NADH + H+ (R04737, EC 1.1.1.35). Catalysed by 3-hydroxyacyl-CoA dehydrogenase / enoyl-CoA hydratase / 3-hydroxybutyryl-CoA epimerase: NWE53_25885.
4. 3-Oxopalmitoyl-CoA <=> Tetradecanoyl-CoA + Acetyl-CoA. Reaction R03991.
5. Tetradecanoyl-CoA <=> trans-Tetradec-2-enoyl-CoA. Tetradecanoyl-CoA + FAD <=> trans-Tetradec-2-enoyl-CoA + FADH2 (R03990, EC 1.3.8.7). Catalysed by acyl-CoA dehydrogenase: NWE53_28615.
6. trans-Tetradec-2-enoyl-CoA <=> (S)-3-Hydroxytetradecanoyl-CoA. (S)-3-Hydroxytetradecanoyl-CoA <=> trans-Tetradec-2-enoyl-CoA + H2O (R04740, EC 4.2.1.17). Catalysed by 3-hydroxyacyl-CoA dehydrogenase / enoyl-CoA hydratase / 3-hydroxybutyryl-CoA epimerase: NWE53_25885.
7. (S)-3-Hydroxytetradecanoyl-CoA <=> 3-Oxotetradecanoyl-CoA. (S)-3-Hydroxytetradecanoyl-CoA + NAD+ <=> 3-Oxotetradecanoyl-CoA + NADH (R04739, EC 1.1.1.35). Catalysed by 3-hydroxyacyl-CoA dehydrogenase / enoyl-CoA hydratase / 3-hydroxybutyryl-CoA epimerase: NWE53_25885.
8. 3-Oxotetradecanoyl-CoA <=> Lauroyl-CoA + Acetyl-CoA. Reaction R03858.
9. Lauroyl-CoA <=> 2-trans-Dodecenoyl-CoA. Lauroyl-CoA + FAD <=> 2-trans-Dodecenoyl-CoA + FADH2 (R03857, EC 1.3.8.7). Catalysed by acyl-CoA dehydrogenase: NWE53_28615.
10. 2-trans-Dodecenoyl-CoA <=> (S)-3-Hydroxydodecanoyl-CoA. (S)-3-Hydroxydodecanoyl-CoA <=> 2-trans-Dodecenoyl-CoA + H2O (R04170, EC 4.2.1.17). Catalysed by 3-hydroxyacyl-CoA dehydrogenase / enoyl-CoA hydratase / 3-hydroxybutyryl-CoA epimerase: NWE53_25885.
11. (S)-3-Hydroxydodecanoyl-CoA <=> 3-Oxododecanoyl-CoA. (S)-3-Hydroxydodecanoyl-CoA + NAD+ <=> 3-Oxododecanoyl-CoA + NADH + H+ (R04741, EC 1.1.1.35). Catalysed by 3-hydroxyacyl-CoA dehydrogenase / enoyl-CoA hydratase / 3-hydroxybutyryl-CoA epimerase: NWE53_25885.
12. 3-Oxododecanoyl-CoA <=> Decanoyl-CoA + Acetyl-CoA. Reaction R04742.
13. Decanoyl-CoA <=> trans-Dec-2-enoyl-CoA. Decanoyl-CoA + FAD <=> trans-Dec-2-enoyl-CoA + FADH2 (R04754, EC 1.3.8.7). Catalysed by acyl-CoA dehydrogenase: NWE53_28615.
14. trans-Dec-2-enoyl-CoA <=> (S)-Hydroxydecanoyl-CoA. (S)-Hydroxydecanoyl-CoA <=> trans-Dec-2-enoyl-CoA + H2O (R04744, EC 4.2.1.17). Catalysed by 3-hydroxyacyl-CoA dehydrogenase / enoyl-CoA hydratase / 3-hydroxybutyryl-CoA epimerase: NWE53_25885.
15. (S)-Hydroxydecanoyl-CoA <=> 3-Oxodecanoyl-CoA. Reaction R04743.
16. 3-Oxodecanoyl-CoA <=> Octanoyl-CoA + Acetyl-CoA. Reaction R03778.
17. Octanoyl-CoA <=> trans-Oct-2-enoyl-CoA. Octanoyl-CoA + FAD <=> trans-Oct-2-enoyl-CoA + FADH2 (R03777, EC 1.3.8.7). Catalysed by acyl-CoA dehydrogenase: NWE53_28615.
18. trans-Oct-2-enoyl-CoA <=> (S)-3-Hydroxyoctanoyl-CoA. (S)-3-Hydroxyoctanoyl-CoA <=> trans-Oct-2-enoyl-CoA + H2O (R04746, EC 4.2.1.17). Catalysed by 3-hydroxyacyl-CoA dehydrogenase / enoyl-CoA hydratase / 3-hydroxybutyryl-CoA epimerase: NWE53_25885.
19. (S)-3-Hydroxyoctanoyl-CoA <=> 3-Oxooctanoyl-CoA. (S)-3-Hydroxyoctanoyl-CoA + NAD+ <=> 3-Oxooctanoyl-CoA + NADH + H+ (R04745, EC 1.1.1.35). Catalysed by 3-hydroxyacyl-CoA dehydrogenase / enoyl-CoA hydratase / 3-hydroxybutyryl-CoA epimerase: NWE53_25885.
20. 3-Oxooctanoyl-CoA <=> Hexanoyl-CoA + Acetyl-CoA. Reaction R04747.
21. Hexanoyl-CoA <=> trans-Hex-2-enoyl-CoA. Hexanoyl-CoA + FAD <=> trans-Hex-2-enoyl-CoA + FADH2 (R04751, EC 1.3.8.7). Catalysed by acyl-CoA dehydrogenase: NWE53_28615.
22. trans-Hex-2-enoyl-CoA <=> (S)-Hydroxyhexanoyl-CoA. (S)-Hydroxyhexanoyl-CoA <=> trans-Hex-2-enoyl-CoA + H2O (R04749, EC 4.2.1.17). Catalysed by 3-hydroxyacyl-CoA dehydrogenase / enoyl-CoA hydratase / 3-hydroxybutyryl-CoA epimerase: NWE53_25885.
23. (S)-Hydroxyhexanoyl-CoA <=> 3-Oxohexanoyl-CoA. (S)-Hydroxyhexanoyl-CoA + NAD+ <=> 3-Oxohexanoyl-CoA + NADH + H+ (R04748, EC 1.1.1.35). Catalysed by 3-hydroxyacyl-CoA dehydrogenase / enoyl-CoA hydratase / 3-hydroxybutyryl-CoA epimerase: NWE53_25885.
24. 3-Oxohexanoyl-CoA <=> Butanoyl-CoA + Acetyl-CoA. Reaction R01177.
25. Butanoyl-CoA <=> Crotonoyl-CoA. Butanoyl-CoA + FAD <=> FADH2 + Crotonoyl-CoA (R01175, EC 1.3.8.7). Catalysed by acyl-CoA dehydrogenase: NWE53_28615.
26. Crotonoyl-CoA <=> (S)-3-Hydroxybutanoyl-CoA. (S)-3-Hydroxybutanoyl-CoA <=> Crotonoyl-CoA + H2O (R03026, EC 4.2.1.17). Catalysed by 3-hydroxyacyl-CoA dehydrogenase / enoyl-CoA hydratase / 3-hydroxybutyryl-CoA epimerase: NWE53_25885.
27. (S)-3-Hydroxybutanoyl-CoA <=> Acetoacetyl-CoA. (S)-3-Hydroxybutanoyl-CoA + NAD+ <=> Acetoacetyl-CoA + NADH + H+ (R01975, EC 1.1.1.35). Catalysed by 3-hydroxyacyl-CoA dehydrogenase / enoyl-CoA hydratase / 3-hydroxybutyryl-CoA epimerase: NWE53_25885.
28. Acetoacetyl-CoA <=> Acetyl-CoA. Reaction R00238.

[Valine/isoleucine biosynthesis, pyruvate => valine / 2-oxobutanoate => isoleucine (module M00019, complete in this genome)]
1. Pyruvate <=> (S)-2-Acetolactate. (S)-2-Acetolactate + CO2 <=> 2 Pyruvate (R00226, EC 2.2.1.6). Catalysed by acetolactate synthase I/III small subunit: ilvN (NWE53_09675).
2. (S)-2-Acetolactate <=> 3-Hydroxy-3-methyl-2-oxobutanoic acid (R05071, EC 1.1.1.86). Catalysed by ketol-acid reductoisomerase: ilvC (NWE53_09655).
3. 3-Hydroxy-3-methyl-2-oxobutanoic acid => (R)-2,3-Dihydroxy-3-methylbutanoate. (R)-2,3-Dihydroxy-3-methylbutanoate + NADP+ <=> 3-Hydroxy-3-methyl-2-oxobutanoic acid + NADPH + H+ (R04440, EC 1.1.1.86). Catalysed by ketol-acid reductoisomerase: ilvC.
Alternative to steps 2-3: (S)-2-Acetolactate => (R)-2,3-Dihydroxy-3-methylbutanoate. (R)-2,3-Dihydroxy-3-methylbutanoate + NADP+ <=> (S)-2-Acetolactate + NADPH + H+ (R04439, EC 1.1.1.86). Catalysed by ketol-acid reductoisomerase: ilvC.
4. (R)-2,3-Dihydroxy-3-methylbutanoate <=> 3-Methyl-2-oxobutanoic acid. (R)-2,3-Dihydroxy-3-methylbutanoate <=> 3-Methyl-2-oxobutanoic acid + H2O (R04441, EC 4.2.1.9). Catalysed by dihydroxy-acid dehydratase: ilvD (NWE53_05665), ilvD (NWE53_23910).
5. 3-Methyl-2-oxobutanoic acid <=> L-Valine. L-Valine + 2-Oxoglutarate <=> 3-Methyl-2-oxobutanoic acid + L-Glutamate (R01214, EC 2.6.1.42). Catalysed by branched-chain amino acid aminotransferase: NWE53_11050.
6. New starting compound: 2-Oxobutanoate <=> (S)-2-Aceto-2-hydroxybutanoate. Pyruvate + 2-Oxobutanoate <=> (S)-2-Aceto-2-hydroxybutanoate + CO2 (R08648, EC 2.2.1.6). Catalysed by acetolactate synthase I/III small subunit: ilvN.
7. (S)-2-Aceto-2-hydroxybutanoate <=> (R)-3-Hydroxy-3-methyl-2-oxopentanoate (R05069, EC 1.1.1.86). Catalysed by ketol-acid reductoisomerase: ilvC.
8. (R)-3-Hydroxy-3-methyl-2-oxopentanoate => (R)-2,3-Dihydroxy-3-methylpentanoate. (R)-2,3-Dihydroxy-3-methylpentanoate + NADP+ <=> (R)-3-Hydroxy-3-methyl-2-oxopentanoate + NADPH + H+ (R05068, EC 1.1.1.86). Catalysed by ketol-acid reductoisomerase: ilvC.
9. (R)-2,3-Dihydroxy-3-methylpentanoate <=> (S)-3-Methyl-2-oxopentanoic acid. (R)-2,3-Dihydroxy-3-methylpentanoate <=> (S)-3-Methyl-2-oxopentanoic acid + H2O (R05070, EC 4.2.1.9). Catalysed by dihydroxy-acid dehydratase: ilvD.
10. (S)-3-Methyl-2-oxopentanoic acid <=> L-Isoleucine. L-Isoleucine + 2-Oxoglutarate <=> (S)-3-Methyl-2-oxopentanoic acid + L-Glutamate (R02199, EC 2.6.1.42). Catalysed by branched-chain amino acid aminotransferase: NWE53_11050.

[Histidine biosynthesis, PRPP => histidine (module M00026, complete in this genome)]
1. 5-Phospho-alpha-D-ribose 1-diphosphate <=> 1-(5-Phospho-D-ribosyl)-ATP. 1-(5-Phospho-D-ribosyl)-ATP + Diphosphate <=> ATP + 5-Phospho-alpha-D-ribose 1-diphosphate (R01071, EC 2.4.2.17). Catalysed by ATP phosphoribosyltransferase: hisG (NWE53_00225).
2. 1-(5-Phospho-D-ribosyl)-ATP <=> Phosphoribosyl-AMP. 1-(5-Phospho-D-ribosyl)-ATP + H2O <=> Phosphoribosyl-AMP + Diphosphate (R04035, EC 3.6.1.31). Catalysed by phosphoribosyl-ATP pyrophosphohydrolase: NWE53_19745.
3. Phosphoribosyl-AMP <=> 5-(5-Phospho-D-ribosylaminoformimino)-1-(5-phosphoribosyl)-imidazole-4-carboxamide. Phosphoribosyl-AMP + H2O <=> 5-(5-Phospho-D-ribosylaminoformimino)-1-(5-phosphoribosyl)-imidazole-4-carboxamide (R04037, EC 3.5.4.19). Catalysed by phosphoribosyl-AMP cyclohydrolase: hisI (NWE53_08445).
4. 5-(5-Phospho-D-ribosylaminoformimino)-1-(5-phosphoribosyl)-imidazole-4-carboxamide <=> N-(5'-Phospho-D-1'-ribulosylformimino)-5-amino-1-(5''-phospho-D-ribosyl)-4-imidazolecarboxamide (R04640, EC 5.3.1.16). Catalysed by phosphoribosylformimino-5-aminoimidazole carboxamide ribotide isomerase: hisA (NWE53_19760).
5. N-(5'-Phospho-D-1'-ribulosylformimino)-5-amino-1-(5''-phospho-D-ribosyl)-4-imidazolecarboxamide <=> D-erythro-1-(Imidazol-4-yl)glycerol 3-phosphate. N-(5'-Phospho-D-1'-ribulosylformimino)-5-amino-1-(5''-phospho-D-ribosyl)-4-imidazolecarboxamide + L-Glutamine <=> D-erythro-1-(Imidazol-4-yl)glycerol 3-phosphate + 1-(5'-Phosphoribosyl)-5-amino-4-imidazolecarboxamide + L-Glutamate (R04558, EC 4.3.2.10). Catalysed by imidazole glycerol-phosphate synthase subunit HisF: hisF (NWE53_19750); imidazole glycerol-phosphate synthase subunit HisH: hisH (NWE53_19765).
6. D-erythro-1-(Imidazol-4-yl)glycerol 3-phosphate <=> 3-(Imidazol-4-yl)-2-oxopropyl phosphate. D-erythro-1-(Imidazol-4-yl)glycerol 3-phosphate <=> 3-(Imidazol-4-yl)-2-oxopropyl phosphate + H2O (R03457, EC 4.2.1.19). Catalysed by imidazoleglycerol-phosphate dehydratase: hisB (NWE53_19775).
7. 3-(Imidazol-4-yl)-2-oxopropyl phosphate <=> L-Histidinol phosphate. L-Histidinol phosphate + 2-Oxoglutarate <=> 3-(Imidazol-4-yl)-2-oxopropyl phosphate + L-Glutamate (R03243, EC 2.6.1.9). Catalysed by histidinol-phosphate aminotransferase: hisC (NWE53_25360).
8. L-Histidinol phosphate <=> L-Histidinol. L-Histidinol phosphate + H2O <=> L-Histidinol + Orthophosphate (R03013, EC 3.1.3.15). Catalysed by histidinol-phosphatase: hisN (NWE53_14510).
9. L-Histidinol <=> L-Histidinal. L-Histidinol + NAD+ <=> L-Histidinal + NADH + H+ (R03012, EC 1.1.1.23). Catalysed by histidinol dehydrogenase: hisD (NWE53_25025).
10. L-Histidinal <=> L-Histidine. L-Histidinal + H2O + NAD+ <=> L-Histidine + NADH + H+ (R01163, EC 1.1.1.23). Catalysed by histidinol dehydrogenase: hisD.

[De novo purine biosynthesis, PRPP + glutamine => IMP (module M00048, complete in this genome)]
1. 5-Phospho-alpha-D-ribose 1-diphosphate + L-Glutamine <=> 5-Phosphoribosylamine. 5-Phosphoribosylamine + Diphosphate + L-Glutamate <=> L-Glutamine + 5-Phospho-alpha-D-ribose 1-diphosphate + H2O (R01072, EC 2.4.2.14). Catalysed by amidophosphoribosyltransferase: purF (NWE53_06800).
2. 5-Phosphoribosylamine <=> 5'-Phosphoribosylglycinamide. ATP + 5-Phosphoribosylamine + Glycine <=> ADP + Orthophosphate + 5'-Phosphoribosylglycinamide (R04144, EC 6.3.4.13). Catalysed by phosphoribosylamine---glycine ligase: purD (NWE53_26020).
3. 5'-Phosphoribosylglycinamide <=> 5'-Phosphoribosyl-N-formylglycinamide. 10-Formyltetrahydrofolate + 5'-Phosphoribosylglycinamide <=> Tetrahydrofolate + 5'-Phosphoribosyl-N-formylglycinamide (R04325, EC 2.1.2.2). Catalysed by phosphoribosylglycinamide formyltransferase 1: purN (NWE53_03615).
4. 5'-Phosphoribosyl-N-formylglycinamide <=> 2-(Formamido)-N1-(5'-phosphoribosyl)acetamidine. ATP + 5'-Phosphoribosyl-N-formylglycinamide + L-Glutamine + H2O <=> ADP + Orthophosphate + 2-(Formamido)-N1-(5'-phosphoribosyl)acetamidine + L-Glutamate (R04463, EC 6.3.5.3). Catalysed by phosphoribosylformylglycinamidine synthase subunit PurS: purS (NWE53_18660); phosphoribosylformylglycinamidine synthase subunit PurQ / glutaminase: purQ (NWE53_18665); phosphoribosylformylglycinamidine synthase subunit PurL: purL (NWE53_14405).
5. 2-(Formamido)-N1-(5'-phosphoribosyl)acetamidine <=> Aminoimidazole ribotide. ATP + 2-(Formamido)-N1-(5'-phosphoribosyl)acetamidine <=> ADP + Orthophosphate + Aminoimidazole ribotide (R04208, EC 6.3.3.1). Catalysed by phosphoribosylformylglycinamidine cyclo-ligase: purM (NWE53_03620).
6. Aminoimidazole ribotide <=> 5-Carboxyamino-1-(5-phospho-D-ribosyl)imidazole. Reaction R07404.
7. 5-Carboxyamino-1-(5-phospho-D-ribosyl)imidazole <=> 1-(5-Phospho-D-ribosyl)-5-amino-4-imidazolecarboxylate (R07405, EC 5.4.99.18). Catalysed by 5-(carboxyamino)imidazole ribonucleotide mutase: purE (NWE53_13785).
8. 1-(5-Phospho-D-ribosyl)-5-amino-4-imidazolecarboxylate <=> 1-(5'-Phosphoribosyl)-5-amino-4-(N-succinocarboxamide)-imidazole. Reaction R04591.
9. 1-(5'-Phosphoribosyl)-5-amino-4-(N-succinocarboxamide)-imidazole <=> 1-(5'-Phosphoribosyl)-5-amino-4-imidazolecarboxamide. 1-(5'-Phosphoribosyl)-5-amino-4-(N-succinocarboxamide)-imidazole <=> Fumarate + 1-(5'-Phosphoribosyl)-5-amino-4-imidazolecarboxamide (R04559, EC 4.3.2.2). Catalysed by adenylosuccinate lyase: purB (NWE53_08825).
10. 1-(5'-Phosphoribosyl)-5-amino-4-imidazolecarboxamide <=> 1-(5'-Phosphoribosyl)-5-formamido-4-imidazolecarboxamide. 10-Formyltetrahydrofolate + 1-(5'-Phosphoribosyl)-5-amino-4-imidazolecarboxamide <=> Tetrahydrofolate + 1-(5'-Phosphoribosyl)-5-formamido-4-imidazolecarboxamide (R04560, EC 2.1.2.3). Catalysed by phosphoribosylaminoimidazolecarboxamide formyltransferase / IMP cyclohydrolase: purH (NWE53_18050).
11. 1-(5'-Phosphoribosyl)-5-formamido-4-imidazolecarboxamide <=> IMP. IMP + H2O <=> 1-(5'-Phosphoribosyl)-5-formamido-4-imidazolecarboxamide (R01127, EC 3.5.4.10). Catalysed by phosphoribosylaminoimidazolecarboxamide formyltransferase / IMP cyclohydrolase: purH.

[Gluconeogenesis, oxaloacetate => fructose-6P (module M00003, complete in this genome)]
1. Oxaloacetate <=> Phosphoenolpyruvate. ATP + Oxaloacetate <=> ADP + Phosphoenolpyruvate + CO2 (R00341, EC 4.1.1.49). Catalysed by phosphoenolpyruvate carboxykinase (ATP): NWE53_23160.
2. Phosphoenolpyruvate <=> 2-Phospho-D-glycerate. 2-Phospho-D-glycerate <=> Phosphoenolpyruvate + H2O (R00658, EC 4.2.1.11). Catalysed by enolase 1/2/3: eno (NWE53_03745).
3. 2-Phospho-D-glycerate <=> 3-Phospho-D-glycerate (R01518, EC 5.4.2.12). Catalysed by 2,3-bisphosphoglycerate-independent phosphoglycerate mutase: gpmI (NWE53_13475).
4. 3-Phospho-D-glycerate <=> 3-Phospho-D-glyceroyl phosphate. Reaction R01512.
5. 3-Phospho-D-glyceroyl phosphate <=> D-Glyceraldehyde 3-phosphate. D-Glyceraldehyde 3-phosphate + Orthophosphate + NAD+ <=> 3-Phospho-D-glyceroyl phosphate + NADH + H+ (R01061, EC 1.2.1.12). Catalysed by glyceraldehyde 3-phosphate dehydrogenase (phosphorylating): gap (NWE53_13665).
6. D-Glyceraldehyde 3-phosphate <=> Glycerone phosphate (R01015, EC 5.3.1.1). Catalysed by triosephosphate isomerase (TIM): tpiA (NWE53_05700).
7. Glycerone phosphate + D-Glyceraldehyde 3-phosphate <=> D-Fructose 1,6-bisphosphate. D-Fructose 1,6-bisphosphate <=> Glycerone phosphate + D-Glyceraldehyde 3-phosphate (R01068, EC 4.1.2.13). Catalysed by fructose-bisphosphate aldolase, class II: fba (NWE53_13685).
8. D-Fructose 1,6-bisphosphate <=> D-Fructose 6-phosphate. D-Fructose 1,6-bisphosphate + H2O <=> D-Fructose 6-phosphate + Orthophosphate (R00762, EC 3.1.3.11). Catalysed by fructose-1,6-bisphosphatase II / sedoheptulose-1,7-bisphosphatase: glpX (NWE53_02825).

[UDP-MurNAc biosynthesis, Fru-6P => UDP-MurNAc (module M00995, complete in this genome)]
1. D-Fructose 6-phosphate <=> D-Glucosamine 6-phosphate. L-Glutamine + D-Fructose 6-phosphate <=> L-Glutamate + D-Glucosamine 6-phosphate (R00768, EC 2.6.1.16). Catalysed by glutamine---fructose-6-phosphate transaminase (isomerizing): glmS (NWE53_05755).
2. D-Glucosamine 6-phosphate <=> alpha-D-Glucosamine 1-phosphate. alpha-D-Glucosamine 1-phosphate <=> D-Glucosamine 6-phosphate (R02060, EC 5.4.2.10). Catalysed by phosphoglucosamine mutase: glmM (NWE53_13510).
3. alpha-D-Glucosamine 1-phosphate <=> N-Acetyl-alpha-D-glucosamine 1-phosphate. Acetyl-CoA + alpha-D-Glucosamine 1-phosphate <=> CoA + N-Acetyl-alpha-D-glucosamine 1-phosphate (R05332, EC 2.3.1.157). Catalysed by bifunctional UDP-N-acetylglucosamine pyrophosphorylase / glucosamine-1-phosphate N-acetyltransferase: glmU (NWE53_05750).
4. N-Acetyl-alpha-D-glucosamine 1-phosphate <=> UDP-N-acetyl-alpha-D-glucosamine. UTP + N-Acetyl-alpha-D-glucosamine 1-phosphate <=> Diphosphate + UDP-N-acetyl-alpha-D-glucosamine (R00416, EC 2.7.7.23). Catalysed by bifunctional UDP-N-acetylglucosamine pyrophosphorylase / glucosamine-1-phosphate N-acetyltransferase: glmU.
5. UDP-N-acetyl-alpha-D-glucosamine <=> UDP-N-acetyl-3-(1-carboxyvinyl)-D-glucosamine. Phosphoenolpyruvate + UDP-N-acetyl-alpha-D-glucosamine <=> UDP-N-acetyl-3-(1-carboxyvinyl)-D-glucosamine + Orthophosphate (R00660, EC 2.5.1.7). Catalysed by UDP-N-acetylglucosamine 1-carboxyvinyltransferase: murA (NWE53_25015).
6. UDP-N-acetyl-3-(1-carboxyvinyl)-D-glucosamine <=> UDP-N-acetylmuramate. UDP-N-acetylmuramate + NAD+ <=> UDP-N-acetyl-3-(1-carboxyvinyl)-D-glucosamine + NADH + H+ (R03191, EC 1.3.1.98). Catalysed by UDP-N-acetylmuramate dehydrogenase: murB (NWE53_10075). Alternatively: UDP-N-acetylmuramate + NADP+ <=> UDP-N-acetyl-3-(1-carboxyvinyl)-D-glucosamine + NADPH + H+ (R03192, EC 1.3.1.98). Catalysed by UDP-N-acetylmuramate dehydrogenase: murB.

[PreQ1 biosynthesis, GTP => 7-Aminomethyl-7-deazaguanine (module M00988, complete in this genome)]
1. GTP <=> Formamidopyrimidine nucleoside triphosphate. GTP + H2O <=> Formamidopyrimidine nucleoside triphosphate (R00428, EC 3.5.4.16). Catalysed by GTP cyclohydrolase IA: folE (NWE53_08440).
2. Formamidopyrimidine nucleoside triphosphate <=> 2,5-Diaminopyrimidine nucleoside triphosphate. Formamidopyrimidine nucleoside triphosphate + H2O <=> 2,5-Diaminopyrimidine nucleoside triphosphate + Formate (R05046, EC 3.5.4.16). Catalysed by GTP cyclohydrolase IA: folE.
3. 2,5-Diaminopyrimidine nucleoside triphosphate <=> 2,5-Diamino-6-(5'-triphosphoryl-3',4'-trihydroxy-2'-oxopentyl)-amino-4-oxopyrimidine (R05048, EC 3.5.4.16). Catalysed by GTP cyclohydrolase IA: folE.
4. 2,5-Diamino-6-(5'-triphosphoryl-3',4'-trihydroxy-2'-oxopentyl)-amino-4-oxopyrimidine <=> 7,8-Dihydroneopterin 3'-triphosphate. 7,8-Dihydroneopterin 3'-triphosphate + H2O <=> 2,5-Diamino-6-(5'-triphosphoryl-3',4'-trihydroxy-2'-oxopentyl)-amino-4-oxopyrimidine (R04639, EC 3.5.4.16). Catalysed by GTP cyclohydrolase IA: folE.
5. 7,8-Dihydroneopterin 3'-triphosphate <=> 6-Carboxy-5,6,7,8-tetrahydropterin. Reaction R09959.
6. 6-Carboxy-5,6,7,8-tetrahydropterin <=> 7-Carboxy-7-carbaguanine. 6-Carboxy-5,6,7,8-tetrahydropterin <=> 7-Carboxy-7-carbaguanine + Ammonia (R10002, EC 4.3.99.3). Catalysed by 7-carboxy-7-deazaguanine synthase: queE (NWE53_16115).
7. 7-Carboxy-7-carbaguanine <=> 7-Cyano-7-carbaguanine. 2 ATP + Ammonia + 7-Carboxy-7-carbaguanine <=> 2 AMP + 2 Diphosphate + 7-Cyano-7-carbaguanine (R09978, EC 6.3.4.20). Catalysed by 7-cyano-7-deazaguanine synthase: queC (NWE53_11130), queC (NWE53_16105).
8. 7-Cyano-7-carbaguanine <=> 7-Aminomethyl-7-carbaguanine. 7-Aminomethyl-7-carbaguanine + 2 NADP+ <=> 7-Cyano-7-carbaguanine + 2 NADPH + 2 H+ (R07605, EC 1.7.1.13). Catalysed by 7-cyano-7-deazaguanine reductase: queF (NWE53_03760).

[Lysine biosynthesis, succinyl-DAP pathway, aspartate => lysine (module M00016, complete in this genome)]
1. L-Aspartate <=> 4-Phospho-L-aspartate. Reaction R00480.
2. 4-Phospho-L-aspartate <=> L-Aspartate 4-semialdehyde. Reaction R02291.
3. L-Aspartate 4-semialdehyde <=> (2S,4S)-4-Hydroxy-2,3,4,5-tetrahydrodipicolinate. L-Aspartate 4-semialdehyde + Pyruvate <=> (2S,4S)-4-Hydroxy-2,3,4,5-tetrahydrodipicolinate + H2O (R10147, EC 4.3.3.7). Catalysed by 4-hydroxy-tetrahydrodipicolinate synthase: NWE53_13420.
4. (2S,4S)-4-Hydroxy-2,3,4,5-tetrahydrodipicolinate <=> 2,3,4,5-Tetrahydrodipicolinate. 2,3,4,5-Tetrahydrodipicolinate + NAD+ + H2O <=> (2S,4S)-4-Hydroxy-2,3,4,5-tetrahydrodipicolinate + NADH + H+ (R04198, EC 1.17.1.8). Catalysed by 4-hydroxy-tetrahydrodipicolinate reductase: dapB (NWE53_17235), dapB (NWE53_24655). Alternatively: 2,3,4,5-Tetrahydrodipicolinate + NADP+ + H2O <=> (2S,4S)-4-Hydroxy-2,3,4,5-tetrahydrodipicolinate + NADPH + H+ (R04199, EC 1.17.1.8). Catalysed by 4-hydroxy-tetrahydrodipicolinate reductase: dapB.
5. 2,3,4,5-Tetrahydrodipicolinate <=> N-Succinyl-2-L-amino-6-oxoheptanedioate. Succinyl-CoA + 2,3,4,5-Tetrahydrodipicolinate + H2O <=> CoA + N-Succinyl-2-L-amino-6-oxoheptanedioate (R04365, EC 2.3.1.117). Catalysed by 2,3,4,5-tetrahydropyridine-2,6-dicarboxylate N-succinyltransferase: dapD (NWE53_22510).
6. N-Succinyl-2-L-amino-6-oxoheptanedioate <=> N-Succinyl-LL-2,6-diaminoheptanedioate. Reaction R04475.
7. N-Succinyl-LL-2,6-diaminoheptanedioate <=> LL-2,6-Diaminoheptanedioate. Reaction R02734.
8. LL-2,6-Diaminoheptanedioate <=> meso-2,6-Diaminoheptanedioate (R02735, EC 5.1.1.7). Catalysed by diaminopimelate epimerase: dapF (NWE53_10750).
9. meso-2,6-Diaminoheptanedioate <=> L-Lysine. meso-2,6-Diaminoheptanedioate <=> L-Lysine + CO2 (R00451, EC 4.1.1.20). Catalysed by diaminopimelate decarboxylase: lysA (NWE53_14355).

[Ornithine biosynthesis, glutamate => ornithine (module M00028, complete in this genome)]
1. L-Glutamate <=> N-Acetyl-L-glutamate. Acetyl-CoA + L-Glutamate <=> CoA + N-Acetyl-L-glutamate (R00259, EC 2.3.1.1). Catalysed by glutamate N-acetyltransferase / amino-acid N-acetyltransferase: argJ (NWE53_17585).
2. N-Acetyl-L-glutamate <=> N-Acetyl-L-glutamate 5-phosphate. ATP + N-Acetyl-L-glutamate <=> ADP + N-Acetyl-L-glutamate 5-phosphate (R02649, EC 2.7.2.8). Catalysed by acetylglutamate kinase: argB (NWE53_19790).
3. N-Acetyl-L-glutamate 5-phosphate <=> N-Acetyl-L-glutamate 5-semialdehyde. N-Acetyl-L-glutamate 5-semialdehyde + Orthophosphate + NADP+ <=> N-Acetyl-L-glutamate 5-phosphate + NADPH + H+ (R03443, EC 1.2.1.38). Catalysed by N-acetyl-gamma-glutamyl-phosphate reductase: argC (NWE53_02765).
4. N-Acetyl-L-glutamate 5-semialdehyde <=> N-Acetylornithine. Reaction R02283.
5. N-Acetylornithine <=> L-Ornithine. N-Acetylornithine + H2O <=> Acetate + L-Ornithine (R00669, EC 3.5.1.16). Catalysed by acetylornithine deacetylase: argE (NWE53_19425), NWE53_24910. Alternatively: N-Acetylornithine + L-Glutamate <=> L-Ornithine + N-Acetyl-L-glutamate (R02282, EC 2.3.1.35). Catalysed by glutamate N-acetyltransferase / amino-acid N-acetyltransferase: argJ.

[Pyrimidine ribonucleotide biosynthesis, UMP => UDP/UTP,CDP/CTP (module M00052, complete in this genome)]
1. UMP <=> UDP. ATP + UMP <=> ADP + UDP (R00158, EC 2.7.4.22). Catalysed by uridylate kinase: pyrH (NWE53_06595).
